One subsystem of 423212.4 (emmamglass/PATHGENN), a genome-scale metabolic model of Legionella pneumophila 2300/99 Alcoy: 4 reactions and 8 genes.
The model file names no subsystems; reactions are grouped by the subsystem or pathway that their identifiers have in BiGG, VMH, KEGG or MetaCyc, so a group may be only a fragment of its pathway.
Gene identifiers with a prefix, such as lpa:lpa_00431, appear to be sequence matches in KEGG and can belong to other species.

1. D-Glutamine amidohydrolase, EC 3.5.1.2, 3.5.1.35, 3.5.1.38
   D-Glutamine + H2O => NH3 + D-Glutamate  (cytosol)
   Genes: lpa:lpa_00431 or metg:HT051_07645 or brad:BF49_6747

2. UDP-N-acetylmuramoyl-L-alanine:D-glutamate ligase(ADP-forming), EC 6.3.2.9
   UDP-N-acetylmuramoyl-L-alanine + ATP + D-Glutamate => UDP-N-acetylmuramoyl-L-alanyl-D-glutamate + ADP + Phosphate + H+  (cytosol)
   Genes: lpc:LPC_0525

3. Glutamate Racemase, EC 5.1.1.3
   L-Glutamate <=> D-Glutamate  (cytosol)
   Genes: lpc:LPC_1775

4. UDP-N-acetylmuramate:L-alanine ligase (ADP-forming), EC 6.3.2.8
   UDP-MurNAc + ATP + L-Alanine => ADP + Phosphate + H+ + UDP-N-acetylmuramoyl-L-alanine  (cytosol)
   Genes: aac:Aaci_1829 or lpp:lpp2667 or mcg:GL4_0392

Genes: lpc:LPC_0525, lpa:lpa_00431, metg:HT051_07645, brad:BF49_6747, aac:Aaci_1829, lpp:lpp2667, mcg:GL4_0392, lpc:LPC_1775

Subsystem: D-Glutamine and D-glutamate metabolism